# RNA degradation - Vreelandella neptunia MSP3
KEGG pathway half03018
Organism: Vreelandella neptunia MSP3 (Prokaryotes > Bacteria > other Gammaproteobacteria > Vreelandella)
Projected from a reference pathway through KEGG orthologs, so not all of it need apply to this organism.
Only part of this genome's gene assignments is listed here.
Class: Genetic Information Processing > Folding, sorting and degradation

The correct processing, quality control and turnover of cellular RNA molecules are critical to many aspects in the expression of genetic information. In eukaryotes, two major pathways of mRNA decay exist and both pathways are initiated by poly(A) shortening of the mRNA. In the 5' to 3' pathway, this is followed by decapping which then permits the 5' to 3' exonucleolytic degradation of transcripts. In the 3' to 5' pathway, the exosome, a large multisubunit complex, plays a key role. The exosome exists in archaeal cells, too. In bacteria, endoribonuclease E, a key enzyme involved in RNA decay and processing, organizes a protein complex called degradosome. RNase E or R interacts with the phosphate-dependent exoribonuclease polynucleotide phosphorylase, DEAD-box helicases, and additional factors in the RNA-degrading complex.

[Genes]
ppk1 (QEN58_15545): polyphosphate kinase 1 [K00937; EC 2.7.4.1]
pnp (QEN58_01595): polyribonucleotide nucleotidyltransferase [K00962; EC 2.7.7.8]
pcnB (QEN58_01630): poly(A) polymerase [K00970; EC 2.7.7.19]
eno (QEN58_03400): phosphopyruvate hydratase [K01689; EC 4.2.1.11]
rho (QEN58_02515): transcription termination factor Rho [K03628]
rho (QEN58_11275): transcription termination factor Rho [K03628]
hfq (QEN58_06990): host factor-I protein [K03666]
rhlB (QEN58_07680): ATP-dependent RNA helicase RhlB [K03732; EC 5.6.2.7]
dnaK (QEN58_01465): molecular chaperone DnaK [K04043]
groL (QEN58_08345): chaperonin GroEL [K04077; EC 5.6.1.7]
rne (QEN58_07480): ribonuclease E [K08300; EC 3.1.26.12]
rppH (QEN58_06400): putative (di)nucleoside polyphosphate hydrolase [K08311; EC 3.6.1.-]
rnr (QEN58_12735): ribonuclease R [K12573; EC 3.1.13.1]
